Zeatin biosynthesis in Streptococcus pneumoniae (strain ATCC 700669 / Spain 23F-1)
Subsystem of Path2Models BMID000000141326, a genome-scale metabolic model of Streptococcus pneumoniae (strain ATCC 700669 / Spain 23F-1). It holds 1 reaction and 1 gene.
The model assigns no subsystems; reactions are grouped by the KEGG pathway of their KEGG reaction, so a group may be only a fragment of its pathway. Arrows are two-way because the pipeline did not curate directions.

1. delta2-isopentenyl-diphosphate:tRNA isopentenyltransferase (MNXR59223_i), EC 2.5.1.75, 2.5.1.8
   Dimethylallyl diphosphate + polynucleotide ⇌ diphosphate(3-) + tRNA containing 6-isopentenyladenosine  (intracellular)
   Genes: SPN23F_06070
   KEGG R01122